One subsystem of blankName (saezlab/metabo-usecases), a genome-scale metabolic model of an organism or community that the file does not name: 48 reactions and 11 genes (part 2 of 2).

reaction | equation | compartment | EC | gene rule | PMID
MAR00558 | 0.0005 1-acylglycerol-3P-10,13,16,19-doco + 0.0005 1-acylglycerol-3P-10,13,16-docosa + 0.0005 1-acylglycerol-3P-10-heptade + 0.0005 1-acylglycerol-3P-11,14,17-eico + 0.0005 1-acylglycerol-3P-11,14-eicosa + 0.0005 1-acylglycerol-3P-11-docose + 0.0005 1-acylglycerol-3P-11-eico + 0.0005 1-acylglycerol-3P-12,15,18,21-tetra + 0.0005 1-acylglycerol-3P-13,16,19-doco + 0.0005 1-acylglycerol-3P-13,16-docosa + 0.0005 1-acylglycerol-3P-13-docose + 0.0005 1-acylglycerol-3P-13-eicose + 0.0005 1-acylglycerol-3P-13-octade + 0.0005 1-acylglycerol-3P-15-tetra + 0.0931 1-acylglycerol-3P-4,7,10,13,16,19-doco + 0.0055 1-acylglycerol-3P-4,7,10,13,16-docosa + 0.0286 1-acylglycerol-3P-5,8,11,14,17-eico + 0.0005 1-acylglycerol-3P-5,8,11-eico + 0.0005 1-acylglycerol-3P-5-tetrade + 0.0005 1-acylglycerol-3P-6,9,12,15,18,21-tetra + 0.0005 1-acylglycerol-3P-6,9,12,15,18-tetraco + 0.0025 1-acylglycerol-3P-6,9,12,15-octa + 0.0005 1-acylglycerol-3P-6,9-octa + 0.0329 1-acylglycerol-3P-7,10,13,16,19-docosa + 0.0043 1-acylglycerol-3P-7,10,13,16-docosa + 0.0058 1-acylglycerol-3P-7-hexade + 0.0005 1-acylglycerol-3P-7-octade + 0.0005 1-acylglycerol-3P-7-tetrade + 0.0174 1-acylglycerol-3P-8,11,14,17-eico + 0.0005 1-acylglycerol-3P-8,11-eico + 0.0005 1-acylglycerol-3P-9,12,15,18,21-tetra + 0.0005 1-acylglycerol-3P-9,12,15,18-tetraco + 0.0005 1-acylglycerol-3P-9-eicose + 0.0005 1-acylglycerol-3P-9-heptade + 0.0005 1-acylglycerol-3P-9-octade + 0.0005 1-acylglycerol-3P-9-tetrade + 0.2005 1-acylglycerol-3P-arach + 0.0131 1-acylglycerol-3P-cis-vac + 0.0089 1-acylglycerol-3P-dihomo-gamma + 0.0005 1-acylglycerol-3P-docosa + 0.0005 1-acylglycerol-3P-eico + 0.0011 1-acylglycerol-3P-gamma-lin + 0.0005 1-acylglycerol-3P-heneico + 0.0005 1-acylglycerol-3P-heptade + 0.0005 1-acylglycerol-3P-hexacosa + 0.0005 1-acylglycerol-3P-hexecose + 0.0005 1-acylglycerol-3P-laur + 0.0177 1-acylglycerol-3P-lin + 0.0035 1-acylglycerol-3P-linolen + 0.0055 1-acylglycerol-3P-myrist + 0.0005 1-acylglycerol-3P-nanode + 0.0323 1-acylglycerol-3P-ol + 0.0337 1-acylglycerol-3P-palm + 0.0005 1-acylglycerol-3P-palmn + 0.0005 1-acylglycerol-3P-pentade + 0.4731 1-acylglycerol-3P-stea + 0.0005 1-acylglycerol-3P-tetraco + 0.0005 1-acylglycerol-3P-trico + 0.0005 1-acylglycerol-3P-tridec → 1-acylglycerol-3P-LD-PS pool (liver tissue) | cytosol | - | - | 16137926
MAR00559 | 0.0005 1-acylglycerol-3P-10,13,16,19-doco + 0.0005 1-acylglycerol-3P-10,13,16-docosa + 0.0005 1-acylglycerol-3P-10-heptade + 0.0005 1-acylglycerol-3P-11,14,17-eico + 0.0005 1-acylglycerol-3P-11,14-eicosa + 0.0005 1-acylglycerol-3P-11-docose + 0.0005 1-acylglycerol-3P-11-eico + 0.0005 1-acylglycerol-3P-12,15,18,21-tetra + 0.0005 1-acylglycerol-3P-13,16,19-doco + 0.0005 1-acylglycerol-3P-13,16-docosa + 0.0005 1-acylglycerol-3P-13-docose + 0.0005 1-acylglycerol-3P-13-eicose + 0.0005 1-acylglycerol-3P-13-octade + 0.0005 1-acylglycerol-3P-15-tetra + 0.0269 1-acylglycerol-3P-4,7,10,13,16,19-doco + 0.0124 1-acylglycerol-3P-4,7,10,13,16-docosa + 0.0043 1-acylglycerol-3P-5,8,11,14,17-eico + 0.0005 1-acylglycerol-3P-5,8,11-eico + 0.0005 1-acylglycerol-3P-5-tetrade + 0.0005 1-acylglycerol-3P-6,9,12,15,18,21-tetra + 0.0005 1-acylglycerol-3P-6,9,12,15,18-tetraco + 0.0027 1-acylglycerol-3P-6,9,12,15-octa + 0.0005 1-acylglycerol-3P-6,9-octa + 0.0101 1-acylglycerol-3P-7,10,13,16,19-docosa + 0.0031 1-acylglycerol-3P-7,10,13,16-docosa + 0.0053 1-acylglycerol-3P-7-hexade + 0.0005 1-acylglycerol-3P-7-octade + 0.0005 1-acylglycerol-3P-7-tetrade + 0.0179 1-acylglycerol-3P-8,11,14,17-eico + 0.0005 1-acylglycerol-3P-8,11-eico + 0.0005 1-acylglycerol-3P-9,12,15,18,21-tetra + 0.0005 1-acylglycerol-3P-9,12,15,18-tetraco + 0.0005 1-acylglycerol-3P-9-eicose + 0.0005 1-acylglycerol-3P-9-heptade + 0.0005 1-acylglycerol-3P-9-octade + 0.0005 1-acylglycerol-3P-9-tetrade + 0.2118 1-acylglycerol-3P-arach + 0.0266 1-acylglycerol-3P-cis-vac + 0.0228 1-acylglycerol-3P-dihomo-gamma + 0.0005 1-acylglycerol-3P-docosa + 0.0005 1-acylglycerol-3P-eico + 0.0012 1-acylglycerol-3P-gamma-lin + 0.0005 1-acylglycerol-3P-heneico + 0.0005 1-acylglycerol-3P-heptade + 0.0005 1-acylglycerol-3P-hexacosa + 0.0005 1-acylglycerol-3P-hexecose + 0.0005 1-acylglycerol-3P-laur + 0.0678 1-acylglycerol-3P-lin + 0.0019 1-acylglycerol-3P-linolen + 0.0056 1-acylglycerol-3P-myrist + 0.0005 1-acylglycerol-3P-nanode + 0.136 1-acylglycerol-3P-ol + 0.0678 1-acylglycerol-3P-palm + 0.0005 1-acylglycerol-3P-palmn + 0.0005 1-acylglycerol-3P-pentade + 0.3553 1-acylglycerol-3P-stea + 0.0005 1-acylglycerol-3P-tetraco + 0.0005 1-acylglycerol-3P-trico + 0.0005 1-acylglycerol-3P-tridec → 1-acylglycerol-3P-LD-PI pool (liver tissue) | cytosol | - | - | 16137927
MAR00560 | 0.002 1-acylglycerol-3P-10,13,16,19-doco + 0.002 1-acylglycerol-3P-10,13,16-docosa + 0.002 1-acylglycerol-3P-10-heptade + 0.002 1-acylglycerol-3P-11,14,17-eico + 0.002 1-acylglycerol-3P-11,14-eicosa + 0.002 1-acylglycerol-3P-11-docose + 0.002 1-acylglycerol-3P-11-eico + 0.002 1-acylglycerol-3P-12,15,18,21-tetra + 0.002 1-acylglycerol-3P-13,16,19-doco + 0.002 1-acylglycerol-3P-13,16-docosa + 0.002 1-acylglycerol-3P-13-docose + 0.002 1-acylglycerol-3P-13-eicose + 0.002 1-acylglycerol-3P-13-octade + 0.002 1-acylglycerol-3P-15-tetra + 0.003 1-acylglycerol-3P-4,7,10,13,16,19-doco + 0.002 1-acylglycerol-3P-4,7,10,13,16-docosa + 0.0068 1-acylglycerol-3P-5,8,11,14,17-eico + 0.002 1-acylglycerol-3P-5,8,11-eico + 0.002 1-acylglycerol-3P-5-tetrade + 0.002 1-acylglycerol-3P-6,9,12,15,18,21-tetra + 0.002 1-acylglycerol-3P-6,9,12,15,18-tetraco + 0.002 1-acylglycerol-3P-6,9,12,15-octa + 0.002 1-acylglycerol-3P-6,9-octa + 0.002 1-acylglycerol-3P-7,10,13,16,19-docosa + 0.002 1-acylglycerol-3P-7,10,13,16-docosa + 0.0358 1-acylglycerol-3P-7-hexade + 0.002 1-acylglycerol-3P-7-octade + 0.002 1-acylglycerol-3P-7-tetrade + 0.002 1-acylglycerol-3P-8,11,14,17-eico + 0.002 1-acylglycerol-3P-8,11-eico + 0.002 1-acylglycerol-3P-9,12,15,18,21-tetra + 0.002 1-acylglycerol-3P-9,12,15,18-tetraco + 0.002 1-acylglycerol-3P-9-eicose + 0.002 1-acylglycerol-3P-9-heptade + 0.002 1-acylglycerol-3P-9-octade + 0.002 1-acylglycerol-3P-9-tetrade + 0.0136 1-acylglycerol-3P-arach + 0.0453 1-acylglycerol-3P-cis-vac + 0.002 1-acylglycerol-3P-dihomo-gamma + 0.002 1-acylglycerol-3P-docosa + 0.002 1-acylglycerol-3P-eico + 0.002 1-acylglycerol-3P-gamma-lin + 0.002 1-acylglycerol-3P-heneico + 0.002 1-acylglycerol-3P-heptade + 0.002 1-acylglycerol-3P-hexacosa + 0.002 1-acylglycerol-3P-hexecose + 0.002 1-acylglycerol-3P-laur + 0.025 1-acylglycerol-3P-lin + 0.0075 1-acylglycerol-3P-linolen + 0.011 1-acylglycerol-3P-myrist + 0.002 1-acylglycerol-3P-nanode + 0.061 1-acylglycerol-3P-ol + 0.557 1-acylglycerol-3P-palm + 0.002 1-acylglycerol-3P-palmn + 0.002 1-acylglycerol-3P-pentade + 0.138 1-acylglycerol-3P-stea + 0.002 1-acylglycerol-3P-tetraco + 0.002 1-acylglycerol-3P-trico + 0.002 1-acylglycerol-3P-tridec → 1-acylglycerol-3P-LD-SM pool (liver tissue) | cytosol | - | - | 16137928
MAR00561 | 0.0001 1-acylglycerol-3P-10,13,16,19-doco + 0.0001 1-acylglycerol-3P-10,13,16-docosa + 0.0001 1-acylglycerol-3P-10-heptade + 0.0001 1-acylglycerol-3P-11,14,17-eico + 0.0001 1-acylglycerol-3P-11,14-eicosa + 0.0001 1-acylglycerol-3P-11-docose + 0.0001 1-acylglycerol-3P-11-eico + 0.0001 1-acylglycerol-3P-12,15,18,21-tetra + 0.0001 1-acylglycerol-3P-13,16,19-doco + 0.0001 1-acylglycerol-3P-13,16-docosa + 0.0001 1-acylglycerol-3P-13-docose + 0.0001 1-acylglycerol-3P-13-eicose + 0.0001 1-acylglycerol-3P-13-octade + 0.0001 1-acylglycerol-3P-15-tetra + 0.0081 1-acylglycerol-3P-4,7,10,13,16,19-doco + 0.0016 1-acylglycerol-3P-4,7,10,13,16-docosa + 0.0003 1-acylglycerol-3P-5,8,11,14,17-eico + 0.0001 1-acylglycerol-3P-5,8,11-eico + 0.0001 1-acylglycerol-3P-5-tetrade + 0.0001 1-acylglycerol-3P-6,9,12,15,18,21-tetra + 0.0001 1-acylglycerol-3P-6,9,12,15,18-tetraco + 0.0025 1-acylglycerol-3P-6,9,12,15-octa + 0.0001 1-acylglycerol-3P-6,9-octa + 0.0018 1-acylglycerol-3P-7,10,13,16,19-docosa + 0.0032 1-acylglycerol-3P-7,10,13,16-docosa + 0.0229 1-acylglycerol-3P-7-hexade + 0.0001 1-acylglycerol-3P-7-octade + 0.0001 1-acylglycerol-3P-7-tetrade + 0.0001 1-acylglycerol-3P-8,11,14,17-eico + 0.0001 1-acylglycerol-3P-8,11-eico + 0.0001 1-acylglycerol-3P-9,12,15,18,21-tetra + 0.0001 1-acylglycerol-3P-9,12,15,18-tetraco + 0.0001 1-acylglycerol-3P-9-eicose + 0.0001 1-acylglycerol-3P-9-heptade + 0.0001 1-acylglycerol-3P-9-octade + 0.0001 1-acylglycerol-3P-9-tetrade + 0.0521 1-acylglycerol-3P-arach + 0.0217 1-acylglycerol-3P-cis-vac + 0.0023 1-acylglycerol-3P-dihomo-gamma + 0.0001 1-acylglycerol-3P-docosa + 0.0001 1-acylglycerol-3P-eico + 0.003 1-acylglycerol-3P-gamma-lin + 0.0001 1-acylglycerol-3P-heneico + 0.0001 1-acylglycerol-3P-heptade + 0.0001 1-acylglycerol-3P-hexacosa + 0.0001 1-acylglycerol-3P-hexecose + 0.0001 1-acylglycerol-3P-laur + 0.281 1-acylglycerol-3P-lin + 0.0119 1-acylglycerol-3P-linolen + 0.0024 1-acylglycerol-3P-myrist + 0.0001 1-acylglycerol-3P-nanode + 0.4226 1-acylglycerol-3P-ol + 0.12 1-acylglycerol-3P-palm + 0.0001 1-acylglycerol-3P-palmn + 0.0001 1-acylglycerol-3P-pentade + 0.0384 1-acylglycerol-3P-stea + 0.0001 1-acylglycerol-3P-tetraco + 0.0001 1-acylglycerol-3P-trico + 0.0001 1-acylglycerol-3P-tridec → 1-acylglycerol-3P-bile-PC pool | cytosol | - | - | 3111757
acyl-CoA pool formation and breakdown | acyl-CoA pool ⇌ 0.0004 (10Z)-heptadecenoyl-CoA + 0.0004 (11Z)-docosenoyl-CoA + 0.0004 (11Z)-eicosenoyl-CoA + 0.0004 (11Z,14Z)-eicosadienoyl-CoA + 0.0004 (11Z,14Z,17Z)-eicosatrienoyl-CoA + 0.0004 (13Z)-docosenoyl-CoA + 0.0004 (13Z)-eicosenoyl-CoA + 0.0004 (13Z)-octadecenoyl-CoA + 0.0004 (13Z,16Z)-docosadienoyl-CoA + 0.0004 (15Z)-tetracosenoyl-CoA + 0.0038 (4Z,7Z,10Z,13Z,16Z)-docosapentaenoyl-CoA + 0.0278 (4Z,7Z,10Z,13Z,16Z,19Z)-docosahexaenoyl-CoA + 0.0004 (5Z,8Z,11Z)-eicosatrienoyl-CoA + 0.0116 (5Z,8Z,11Z,14Z,17Z)-eicosapentaenoyl-CoA + 0.0004 (6Z,9Z)-octadecadienoyl-CoA + 0.0025 (6Z,9Z,12Z,15Z)-octadecatetraenoyl-CoA + 0.0004 (6Z,9Z,12Z,15Z,18Z)-tetracosapentaenoyl-CoA + 0.0004 (6Z,9Z,12Z,15Z,18Z,21Z)-tetracosahexaenoyl-CoA + 0.0004 (7Z)-octadecenoyl-CoA + 0.0004 (7Z)-tetradecenoyl-CoA + 0.0014 (7Z,10Z,13Z,16Z)-docosatetraenoyl-CoA + 0.0059 (7Z,10Z,13Z,16Z,19Z)-docosapentaenoyl-CoA + 0.0004 (8Z,11Z)-eicosadienoyl-CoA + 0.0115 (8Z,11Z,14Z,17Z)-eicosatetraenoyl-CoA + 0.0004 (9E)-octadecenoyl-CoA + 0.0004 (9E)-tetradecenoyl-CoA + 0.0004 (9Z,12Z,15Z,18Z)-tetracosatetraenoyl-CoA + 0.0004 (9Z,12Z,15Z,18Z,21Z)-tetracosapentaenoyl-CoA + 0.0004 10,13,16,19-docosatetraenoyl-CoA + 0.0004 10,13,16-docosatrienoyl-CoA + 0.0004 12,15,18,21-tetracosatetraenoyl-CoA + 0.0004 13,16,19-docosatrienoyl-CoA + 0.0004 5-tetradecenoyl-CoA + 0.0004 7-hexadecenoyl-CoA + 0.0004 9-eicosenoyl-CoA + 0.0004 9-heptadecenoyl-CoA + 0.1083 arachidonyl-CoA + 0.025 cis-vaccenoyl-CoA + 0.0215 dihomo-gamma-linolenoyl-CoA + 0.0004 docosanoyl-CoA + 0.0004 eicosanoyl-CoA + 0.0029 gamma-linolenoyl-CoA + 0.0004 heneicosanoyl-CoA + 0.0004 heptadecanoyl-CoA + 0.0004 hexacosanoyl-CoA + 0.0004 hexacosenoyl-CoA + 0.0004 lauroyl-CoA + 0.0084 linolenoyl-CoA + 0.1915 linoleoyl-CoA + 0.0133 myristoyl-CoA + 0.0004 nonadecanoyl-CoA + 0.1545 oleoyl-CoA + 0.0219 palmitoleoyl-CoA + 0.222 palmitoyl-CoA + 0.0004 pentadecanoyl-CoA + 0.1498 stearoyl-CoA + 0.0004 tetracosanoyl-CoA + 0.0004 tricosanoyl-CoA + 0.0004 tridecanoyl-CoA | cytosol | - | - | -
MAR00545 | 0.0001 (10Z)-heptadecenoyl-CoA + 0.0001 (11Z)-docosenoyl-CoA + 0.0001 (11Z)-eicosenoyl-CoA + 0.0001 (11Z,14Z)-eicosadienoyl-CoA + 0.0001 (11Z,14Z,17Z)-eicosatrienoyl-CoA + 0.0001 (13Z)-docosenoyl-CoA + 0.0001 (13Z)-eicosenoyl-CoA + 0.0001 (13Z)-octadecenoyl-CoA + 0.0001 (13Z,16Z)-docosadienoyl-CoA + 0.0001 (15Z)-tetracosenoyl-CoA + 0.0008 (4Z,7Z,10Z,13Z,16Z)-docosapentaenoyl-CoA + 0.0268 (4Z,7Z,10Z,13Z,16Z,19Z)-docosahexaenoyl-CoA + 0.0001 (5Z,8Z,11Z)-eicosatrienoyl-CoA + 0.0068 (5Z,8Z,11Z,14Z,17Z)-eicosapentaenoyl-CoA + 0.0001 (6Z,9Z)-octadecadienoyl-CoA + 0.0024 (6Z,9Z,12Z,15Z)-octadecatetraenoyl-CoA + 0.0001 (6Z,9Z,12Z,15Z,18Z)-tetracosapentaenoyl-CoA + 0.0001 (6Z,9Z,12Z,15Z,18Z,21Z)-tetracosahexaenoyl-CoA + 0.0001 (7Z)-octadecenoyl-CoA + 0.0001 (7Z)-tetradecenoyl-CoA + 0.0008 (7Z,10Z,13Z,16Z)-docosatetraenoyl-CoA + 0.0053 (7Z,10Z,13Z,16Z,19Z)-docosapentaenoyl-CoA + 0.0001 (8Z,11Z)-eicosadienoyl-CoA + 0.0001 (8Z,11Z,14Z,17Z)-eicosatetraenoyl-CoA + 0.0001 (9E)-octadecenoyl-CoA + 0.0001 (9E)-tetradecenoyl-CoA + 0.0001 (9Z,12Z,15Z,18Z)-tetracosatetraenoyl-CoA + 0.0001 (9Z,12Z,15Z,18Z,21Z)-tetracosapentaenoyl-CoA + 0.0001 10,13,16,19-docosatetraenoyl-CoA + 0.0001 10,13,16-docosatrienoyl-CoA + 0.0001 12,15,18,21-tetracosatetraenoyl-CoA + 0.0001 13,16,19-docosatrienoyl-CoA + 0.0001 5-tetradecenoyl-CoA + 0.0288 7-hexadecenoyl-CoA + 0.0001 9-eicosenoyl-CoA + 0.0001 9-heptadecenoyl-CoA + 0.0544 arachidonyl-CoA + 0.0241 cis-vaccenoyl-CoA + 0.0091 dihomo-gamma-linolenoyl-CoA + 0.0001 docosanoyl-CoA + 0.0001 eicosanoyl-CoA + 0.0048 gamma-linolenoyl-CoA + 0.0001 heneicosanoyl-CoA + 0.0001 heptadecanoyl-CoA + 0.0001 hexacosanoyl-CoA + 0.0001 hexacosenoyl-CoA + 0.0001 lauroyl-CoA + 0.0031 linolenoyl-CoA + 0.16 linoleoyl-CoA + 0.0174 myristoyl-CoA + 0.0001 nonadecanoyl-CoA + 0.2632 oleoyl-CoA + 0.0001 palmitoleoyl-CoA + 0.27 palmitoyl-CoA + 0.0001 pentadecanoyl-CoA + 0.118 stearoyl-CoA + 0.0001 tetracosanoyl-CoA + 0.0001 tricosanoyl-CoA + 0.0001 tridecanoyl-CoA → acyl-CoA-CL pool (liver tissue) | cytosol | - | - | 1550861
MAR00546 | 0.0001 (10Z)-heptadecenoyl-CoA + 0.0001 (11Z)-docosenoyl-CoA + 0.0001 (11Z)-eicosenoyl-CoA + 0.0001 (11Z,14Z)-eicosadienoyl-CoA + 0.0001 (11Z,14Z,17Z)-eicosatrienoyl-CoA + 0.0001 (13Z)-docosenoyl-CoA + 0.0001 (13Z)-eicosenoyl-CoA + 0.0001 (13Z)-octadecenoyl-CoA + 0.0001 (13Z,16Z)-docosadienoyl-CoA + 0.0001 (15Z)-tetracosenoyl-CoA + 0.0016 (4Z,7Z,10Z,13Z,16Z)-docosapentaenoyl-CoA + 0.0081 (4Z,7Z,10Z,13Z,16Z,19Z)-docosahexaenoyl-CoA + 0.0001 (5Z,8Z,11Z)-eicosatrienoyl-CoA + 0.0003 (5Z,8Z,11Z,14Z,17Z)-eicosapentaenoyl-CoA + 0.0001 (6Z,9Z)-octadecadienoyl-CoA + 0.0025 (6Z,9Z,12Z,15Z)-octadecatetraenoyl-CoA + 0.0001 (6Z,9Z,12Z,15Z,18Z)-tetracosapentaenoyl-CoA + 0.0001 (6Z,9Z,12Z,15Z,18Z,21Z)-tetracosahexaenoyl-CoA + 0.0001 (7Z)-octadecenoyl-CoA + 0.0001 (7Z)-tetradecenoyl-CoA + 0.0032 (7Z,10Z,13Z,16Z)-docosatetraenoyl-CoA + 0.0018 (7Z,10Z,13Z,16Z,19Z)-docosapentaenoyl-CoA + 0.0001 (8Z,11Z)-eicosadienoyl-CoA + 0.0001 (8Z,11Z,14Z,17Z)-eicosatetraenoyl-CoA + 0.0001 (9E)-octadecenoyl-CoA + 0.0001 (9E)-tetradecenoyl-CoA + 0.0001 (9Z,12Z,15Z,18Z)-tetracosatetraenoyl-CoA + 0.0001 (9Z,12Z,15Z,18Z,21Z)-tetracosapentaenoyl-CoA + 0.0001 10,13,16,19-docosatetraenoyl-CoA + 0.0001 10,13,16-docosatrienoyl-CoA + 0.0001 12,15,18,21-tetracosatetraenoyl-CoA + 0.0001 13,16,19-docosatrienoyl-CoA + 0.0001 5-tetradecenoyl-CoA + 0.0229 7-hexadecenoyl-CoA + 0.0001 9-eicosenoyl-CoA + 0.0001 9-heptadecenoyl-CoA + 0.0521 arachidonyl-CoA + 0.0217 cis-vaccenoyl-CoA + 0.0023 dihomo-gamma-linolenoyl-CoA + 0.0001 docosanoyl-CoA + 0.0001 eicosanoyl-CoA + 0.003 gamma-linolenoyl-CoA + 0.0001 heneicosanoyl-CoA + 0.0001 heptadecanoyl-CoA + 0.0001 hexacosanoyl-CoA + 0.0001 hexacosenoyl-CoA + 0.0001 lauroyl-CoA + 0.0119 linolenoyl-CoA + 0.281 linoleoyl-CoA + 0.0024 myristoyl-CoA + 0.0001 nonadecanoyl-CoA + 0.4226 oleoyl-CoA + 0.0001 palmitoleoyl-CoA + 0.12 palmitoyl-CoA + 0.0001 pentadecanoyl-CoA + 0.0384 stearoyl-CoA + 0.0001 tetracosanoyl-CoA + 0.0001 tricosanoyl-CoA + 0.0001 tridecanoyl-CoA → acyl-CoA-LD-TG2 pool (liver tissue) | cytosol | - | - | 16137923
MAR00547 | 0.0001 (10Z)-heptadecenoyl-CoA + 0.0001 (11Z)-docosenoyl-CoA + 0.0001 (11Z)-eicosenoyl-CoA + 0.0001 (11Z,14Z)-eicosadienoyl-CoA + 0.0001 (11Z,14Z,17Z)-eicosatrienoyl-CoA + 0.0001 (13Z)-docosenoyl-CoA + 0.0001 (13Z)-eicosenoyl-CoA + 0.0001 (13Z)-octadecenoyl-CoA + 0.0001 (13Z,16Z)-docosadienoyl-CoA + 0.0001 (15Z)-tetracosenoyl-CoA + 0.0011 (4Z,7Z,10Z,13Z,16Z)-docosapentaenoyl-CoA + 0.0221 (4Z,7Z,10Z,13Z,16Z,19Z)-docosahexaenoyl-CoA + 0.0001 (5Z,8Z,11Z)-eicosatrienoyl-CoA + 0.0035 (5Z,8Z,11Z,14Z,17Z)-eicosapentaenoyl-CoA + 0.0001 (6Z,9Z)-octadecadienoyl-CoA + 0.0026 (6Z,9Z,12Z,15Z)-octadecatetraenoyl-CoA + 0.0001 (6Z,9Z,12Z,15Z,18Z)-tetracosapentaenoyl-CoA + 0.0001 (6Z,9Z,12Z,15Z,18Z,21Z)-tetracosahexaenoyl-CoA + 0.0001 (7Z)-octadecenoyl-CoA + 0.0001 (7Z)-tetradecenoyl-CoA + 0.0022 (7Z,10Z,13Z,16Z)-docosatetraenoyl-CoA + 0.0038 (7Z,10Z,13Z,16Z,19Z)-docosapentaenoyl-CoA + 0.0001 (8Z,11Z)-eicosadienoyl-CoA + 0.0001 (8Z,11Z,14Z,17Z)-eicosatetraenoyl-CoA + 0.0001 (9E)-octadecenoyl-CoA + 0.0001 (9E)-tetradecenoyl-CoA + 0.0001 (9Z,12Z,15Z,18Z)-tetracosatetraenoyl-CoA + 0.0001 (9Z,12Z,15Z,18Z,21Z)-tetracosapentaenoyl-CoA + 0.0001 10,13,16,19-docosatetraenoyl-CoA + 0.0001 10,13,16-docosatrienoyl-CoA + 0.0001 12,15,18,21-tetracosatetraenoyl-CoA + 0.0001 13,16,19-docosatrienoyl-CoA + 0.0001 5-tetradecenoyl-CoA + 0.014 7-hexadecenoyl-CoA + 0.0001 9-eicosenoyl-CoA + 0.0001 9-heptadecenoyl-CoA + 0.0264 arachidonyl-CoA + 0.0194 cis-vaccenoyl-CoA + 0.0141 dihomo-gamma-linolenoyl-CoA + 0.0001 docosanoyl-CoA + 0.0001 eicosanoyl-CoA + 0.0081 gamma-linolenoyl-CoA + 0.0001 heneicosanoyl-CoA + 0.0001 heptadecanoyl-CoA + 0.0001 hexacosanoyl-CoA + 0.0001 hexacosenoyl-CoA + 0.0001 lauroyl-CoA + 0.0023 linolenoyl-CoA + 0.278 linoleoyl-CoA + 0.003 myristoyl-CoA + 0.0001 nonadecanoyl-CoA + 0.4519 oleoyl-CoA + 0.0001 palmitoleoyl-CoA + 0.0849 palmitoyl-CoA + 0.0001 pentadecanoyl-CoA + 0.0584 stearoyl-CoA + 0.0001 tetracosanoyl-CoA + 0.0001 tricosanoyl-CoA + 0.0001 tridecanoyl-CoA → acyl-CoA-LD-TG3 pool (liver tissue) | cytosol | - | - | 16137924
MAR00548 | 0.0005 (10Z)-heptadecenoyl-CoA + 0.0005 (11Z)-docosenoyl-CoA + 0.0005 (11Z)-eicosenoyl-CoA + 0.0005 (11Z,14Z)-eicosadienoyl-CoA + 0.0005 (11Z,14Z,17Z)-eicosatrienoyl-CoA + 0.0005 (13Z)-docosenoyl-CoA + 0.0005 (13Z)-eicosenoyl-CoA + 0.0005 (13Z)-octadecenoyl-CoA + 0.0005 (13Z,16Z)-docosadienoyl-CoA + 0.0005 (15Z)-tetracosenoyl-CoA + 0.0039 (4Z,7Z,10Z,13Z,16Z)-docosapentaenoyl-CoA + 0.0252 (4Z,7Z,10Z,13Z,16Z,19Z)-docosahexaenoyl-CoA + 0.0005 (5Z,8Z,11Z)-eicosatrienoyl-CoA + 0.0109 (5Z,8Z,11Z,14Z,17Z)-eicosapentaenoyl-CoA + 0.0005 (6Z,9Z)-octadecadienoyl-CoA + 0.0026 (6Z,9Z,12Z,15Z)-octadecatetraenoyl-CoA + 0.0005 (6Z,9Z,12Z,15Z,18Z)-tetracosapentaenoyl-CoA + 0.0005 (6Z,9Z,12Z,15Z,18Z,21Z)-tetracosahexaenoyl-CoA + 0.0005 (7Z)-octadecenoyl-CoA + 0.0005 (7Z)-tetradecenoyl-CoA + 0.0011 (7Z,10Z,13Z,16Z)-docosatetraenoyl-CoA + 0.0056 (7Z,10Z,13Z,16Z,19Z)-docosapentaenoyl-CoA + 0.0005 (8Z,11Z)-eicosadienoyl-CoA + 0.0178 (8Z,11Z,14Z,17Z)-eicosatetraenoyl-CoA + 0.0005 (9E)-octadecenoyl-CoA + 0.0005 (9E)-tetradecenoyl-CoA + 0.0005 (9Z,12Z,15Z,18Z)-tetracosatetraenoyl-CoA + 0.0005 (9Z,12Z,15Z,18Z,21Z)-tetracosapentaenoyl-CoA + 0.0005 10,13,16,19-docosatetraenoyl-CoA + 0.0005 10,13,16-docosatrienoyl-CoA + 0.0005 12,15,18,21-tetracosatetraenoyl-CoA + 0.0005 13,16,19-docosatrienoyl-CoA + 0.0005 5-tetradecenoyl-CoA + 0.0105 7-hexadecenoyl-CoA + 0.0005 9-eicosenoyl-CoA + 0.0005 9-heptadecenoyl-CoA + 0.0709 arachidonyl-CoA + 0.0271 cis-vaccenoyl-CoA + 0.0228 dihomo-gamma-linolenoyl-CoA + 0.0005 docosanoyl-CoA + 0.0005 eicosanoyl-CoA + 0.0036 gamma-linolenoyl-CoA + 0.0005 heneicosanoyl-CoA + 0.0005 heptadecanoyl-CoA + 0.0005 hexacosanoyl-CoA + 0.0005 hexacosenoyl-CoA + 0.0005 lauroyl-CoA + 0.0047 linolenoyl-CoA + 0.2479 linoleoyl-CoA + 0.0054 myristoyl-CoA + 0.0005 nonadecanoyl-CoA + 0.1143 oleoyl-CoA + 0.0005 palmitoleoyl-CoA + 0.2781 palmitoyl-CoA + 0.0005 pentadecanoyl-CoA + 0.1271 stearoyl-CoA + 0.0005 tetracosanoyl-CoA + 0.0005 tricosanoyl-CoA + 0.0005 tridecanoyl-CoA → acyl-CoA-LD-PC pool (liver tissue) | cytosol | - | - | 16137925
MAR00549 | 0.0005 (10Z)-heptadecenoyl-CoA + 0.0005 (11Z)-docosenoyl-CoA + 0.0005 (11Z)-eicosenoyl-CoA + 0.0005 (11Z,14Z)-eicosadienoyl-CoA + 0.0005 (11Z,14Z,17Z)-eicosatrienoyl-CoA + 0.0005 (13Z)-docosenoyl-CoA + 0.0005 (13Z)-eicosenoyl-CoA + 0.0005 (13Z)-octadecenoyl-CoA + 0.0005 (13Z,16Z)-docosadienoyl-CoA + 0.0005 (15Z)-tetracosenoyl-CoA + 0.0052 (4Z,7Z,10Z,13Z,16Z)-docosapentaenoyl-CoA + 0.0459 (4Z,7Z,10Z,13Z,16Z,19Z)-docosahexaenoyl-CoA + 0.0005 (5Z,8Z,11Z)-eicosatrienoyl-CoA + 0.0221 (5Z,8Z,11Z,14Z,17Z)-eicosapentaenoyl-CoA + 0.0005 (6Z,9Z)-octadecadienoyl-CoA + 0.0025 (6Z,9Z,12Z,15Z)-octadecatetraenoyl-CoA + 0.0005 (6Z,9Z,12Z,15Z,18Z)-tetracosapentaenoyl-CoA + 0.0005 (6Z,9Z,12Z,15Z,18Z,21Z)-tetracosahexaenoyl-CoA + 0.0005 (7Z)-octadecenoyl-CoA + 0.0005 (7Z)-tetradecenoyl-CoA + 0.0007 (7Z,10Z,13Z,16Z)-docosatetraenoyl-CoA + 0.0067 (7Z,10Z,13Z,16Z,19Z)-docosapentaenoyl-CoA + 0.0005 (8Z,11Z)-eicosadienoyl-CoA + 0.0163 (8Z,11Z,14Z,17Z)-eicosatetraenoyl-CoA + 0.0005 (9E)-octadecenoyl-CoA + 0.0005 (9E)-tetradecenoyl-CoA + 0.0005 (9Z,12Z,15Z,18Z)-tetracosatetraenoyl-CoA + 0.0005 (9Z,12Z,15Z,18Z,21Z)-tetracosapentaenoyl-CoA + 0.0005 10,13,16,19-docosatetraenoyl-CoA + 0.0005 10,13,16-docosatrienoyl-CoA + 0.0005 12,15,18,21-tetracosatetraenoyl-CoA + 0.0005 13,16,19-docosatrienoyl-CoA + 0.0005 5-tetradecenoyl-CoA + 0.0327 7-hexadecenoyl-CoA + 0.0005 9-eicosenoyl-CoA + 0.0005 9-heptadecenoyl-CoA + 0.2125 arachidonyl-CoA + 0.0285 cis-vaccenoyl-CoA + 0.0411 dihomo-gamma-linolenoyl-CoA + 0.0005 docosanoyl-CoA + 0.0005 eicosanoyl-CoA + 0.0011 gamma-linolenoyl-CoA + 0.0005 heneicosanoyl-CoA + 0.0005 heptadecanoyl-CoA + 0.0005 hexacosanoyl-CoA + 0.0005 hexacosenoyl-CoA + 0.0005 lauroyl-CoA + 0.0166 linolenoyl-CoA + 0.1312 linoleoyl-CoA + 0.0319 myristoyl-CoA + 0.0005 nonadecanoyl-CoA + 0.0619 oleoyl-CoA + 0.0005 palmitoleoyl-CoA + 0.1243 palmitoyl-CoA + 0.0005 pentadecanoyl-CoA + 0.1983 stearoyl-CoA + 0.0005 tetracosanoyl-CoA + 0.0005 tricosanoyl-CoA + 0.0005 tridecanoyl-CoA → acyl-CoA-LD-PE pool (liver tissue) | cytosol | - | - | 16137926
MAR00550 | 0.0005 (10Z)-heptadecenoyl-CoA + 0.0005 (11Z)-docosenoyl-CoA + 0.0005 (11Z)-eicosenoyl-CoA + 0.0005 (11Z,14Z)-eicosadienoyl-CoA + 0.0005 (11Z,14Z,17Z)-eicosatrienoyl-CoA + 0.0005 (13Z)-docosenoyl-CoA + 0.0005 (13Z)-eicosenoyl-CoA + 0.0005 (13Z)-octadecenoyl-CoA + 0.0005 (13Z,16Z)-docosadienoyl-CoA + 0.0005 (15Z)-tetracosenoyl-CoA + 0.0055 (4Z,7Z,10Z,13Z,16Z)-docosapentaenoyl-CoA + 0.0931 (4Z,7Z,10Z,13Z,16Z,19Z)-docosahexaenoyl-CoA + 0.0005 (5Z,8Z,11Z)-eicosatrienoyl-CoA + 0.0286 (5Z,8Z,11Z,14Z,17Z)-eicosapentaenoyl-CoA + 0.0005 (6Z,9Z)-octadecadienoyl-CoA + 0.0025 (6Z,9Z,12Z,15Z)-octadecatetraenoyl-CoA + 0.0005 (6Z,9Z,12Z,15Z,18Z)-tetracosapentaenoyl-CoA + 0.0005 (6Z,9Z,12Z,15Z,18Z,21Z)-tetracosahexaenoyl-CoA + 0.0005 (7Z)-octadecenoyl-CoA + 0.0005 (7Z)-tetradecenoyl-CoA + 0.0043 (7Z,10Z,13Z,16Z)-docosatetraenoyl-CoA + 0.0329 (7Z,10Z,13Z,16Z,19Z)-docosapentaenoyl-CoA + 0.0005 (8Z,11Z)-eicosadienoyl-CoA + 0.0174 (8Z,11Z,14Z,17Z)-eicosatetraenoyl-CoA + 0.0005 (9E)-octadecenoyl-CoA + 0.0005 (9E)-tetradecenoyl-CoA + 0.0005 (9Z,12Z,15Z,18Z)-tetracosatetraenoyl-CoA + 0.0005 (9Z,12Z,15Z,18Z,21Z)-tetracosapentaenoyl-CoA + 0.0005 10,13,16,19-docosatetraenoyl-CoA + 0.0005 10,13,16-docosatrienoyl-CoA + 0.0005 12,15,18,21-tetracosatetraenoyl-CoA + 0.0005 13,16,19-docosatrienoyl-CoA + 0.0005 5-tetradecenoyl-CoA + 0.0058 7-hexadecenoyl-CoA + 0.0005 9-eicosenoyl-CoA + 0.0005 9-heptadecenoyl-CoA + 0.2005 arachidonyl-CoA + 0.0131 cis-vaccenoyl-CoA + 0.0089 dihomo-gamma-linolenoyl-CoA + 0.0005 docosanoyl-CoA + 0.0005 eicosanoyl-CoA + 0.0011 gamma-linolenoyl-CoA + 0.0005 heneicosanoyl-CoA + 0.0005 heptadecanoyl-CoA + 0.0005 hexacosanoyl-CoA + 0.0005 hexacosenoyl-CoA + 0.0005 lauroyl-CoA + 0.0035 linolenoyl-CoA + 0.0177 linoleoyl-CoA + 0.0055 myristoyl-CoA + 0.0005 nonadecanoyl-CoA + 0.0323 oleoyl-CoA + 0.0005 palmitoleoyl-CoA + 0.0337 palmitoyl-CoA + 0.0005 pentadecanoyl-CoA + 0.4731 stearoyl-CoA + 0.0005 tetracosanoyl-CoA + 0.0005 tricosanoyl-CoA + 0.0005 tridecanoyl-CoA → acyl-CoA-LD-PS pool (liver tissue) | cytosol | - | - | 16137927
MAR00551 | 0.0005 (10Z)-heptadecenoyl-CoA + 0.0005 (11Z)-docosenoyl-CoA + 0.0005 (11Z)-eicosenoyl-CoA + 0.0005 (11Z,14Z)-eicosadienoyl-CoA + 0.0005 (11Z,14Z,17Z)-eicosatrienoyl-CoA + 0.0005 (13Z)-docosenoyl-CoA + 0.0005 (13Z)-eicosenoyl-CoA + 0.0005 (13Z)-octadecenoyl-CoA + 0.0005 (13Z,16Z)-docosadienoyl-CoA + 0.0005 (15Z)-tetracosenoyl-CoA + 0.0124 (4Z,7Z,10Z,13Z,16Z)-docosapentaenoyl-CoA + 0.0269 (4Z,7Z,10Z,13Z,16Z,19Z)-docosahexaenoyl-CoA + 0.0005 (5Z,8Z,11Z)-eicosatrienoyl-CoA + 0.0043 (5Z,8Z,11Z,14Z,17Z)-eicosapentaenoyl-CoA + 0.0005 (6Z,9Z)-octadecadienoyl-CoA + 0.0027 (6Z,9Z,12Z,15Z)-octadecatetraenoyl-CoA + 0.0005 (6Z,9Z,12Z,15Z,18Z)-tetracosapentaenoyl-CoA + 0.0005 (6Z,9Z,12Z,15Z,18Z,21Z)-tetracosahexaenoyl-CoA + 0.0005 (7Z)-octadecenoyl-CoA + 0.0005 (7Z)-tetradecenoyl-CoA + 0.0031 (7Z,10Z,13Z,16Z)-docosatetraenoyl-CoA + 0.0101 (7Z,10Z,13Z,16Z,19Z)-docosapentaenoyl-CoA + 0.0005 (8Z,11Z)-eicosadienoyl-CoA + 0.0179 (8Z,11Z,14Z,17Z)-eicosatetraenoyl-CoA + 0.0005 (9E)-octadecenoyl-CoA + 0.0005 (9E)-tetradecenoyl-CoA + 0.0005 (9Z,12Z,15Z,18Z)-tetracosatetraenoyl-CoA + 0.0005 (9Z,12Z,15Z,18Z,21Z)-tetracosapentaenoyl-CoA + 0.0005 10,13,16,19-docosatetraenoyl-CoA + 0.0005 10,13,16-docosatrienoyl-CoA + 0.0005 12,15,18,21-tetracosatetraenoyl-CoA + 0.0005 13,16,19-docosatrienoyl-CoA + 0.0005 5-tetradecenoyl-CoA + 0.0053 7-hexadecenoyl-CoA + 0.0005 9-eicosenoyl-CoA + 0.0005 9-heptadecenoyl-CoA + 0.2118 arachidonyl-CoA + 0.0266 cis-vaccenoyl-CoA + 0.0228 dihomo-gamma-linolenoyl-CoA + 0.0005 docosanoyl-CoA + 0.0005 eicosanoyl-CoA + 0.0012 gamma-linolenoyl-CoA + 0.0005 heneicosanoyl-CoA + 0.0005 heptadecanoyl-CoA + 0.0005 hexacosanoyl-CoA + 0.0005 hexacosenoyl-CoA + 0.0005 lauroyl-CoA + 0.0019 linolenoyl-CoA + 0.0678 linoleoyl-CoA + 0.0056 myristoyl-CoA + 0.0005 nonadecanoyl-CoA + 0.136 oleoyl-CoA + 0.0005 palmitoleoyl-CoA + 0.0678 palmitoyl-CoA + 0.0005 pentadecanoyl-CoA + 0.3553 stearoyl-CoA + 0.0005 tetracosanoyl-CoA + 0.0005 tricosanoyl-CoA + 0.0005 tridecanoyl-CoA → acyl-CoA-LD-PI pool (liver tissue) | cytosol | - | - | 16137928
MAR00552 | 0.002 (10Z)-heptadecenoyl-CoA + 0.002 (11Z)-docosenoyl-CoA + 0.002 (11Z)-eicosenoyl-CoA + 0.002 (11Z,14Z)-eicosadienoyl-CoA + 0.002 (11Z,14Z,17Z)-eicosatrienoyl-CoA + 0.002 (13Z)-docosenoyl-CoA + 0.002 (13Z)-eicosenoyl-CoA + 0.002 (13Z)-octadecenoyl-CoA + 0.002 (13Z,16Z)-docosadienoyl-CoA + 0.002 (15Z)-tetracosenoyl-CoA + 0.002 (4Z,7Z,10Z,13Z,16Z)-docosapentaenoyl-CoA + 0.003 (4Z,7Z,10Z,13Z,16Z,19Z)-docosahexaenoyl-CoA + 0.002 (5Z,8Z,11Z)-eicosatrienoyl-CoA + 0.0068 (5Z,8Z,11Z,14Z,17Z)-eicosapentaenoyl-CoA + 0.002 (6Z,9Z)-octadecadienoyl-CoA + 0.002 (6Z,9Z,12Z,15Z)-octadecatetraenoyl-CoA + 0.002 (6Z,9Z,12Z,15Z,18Z)-tetracosapentaenoyl-CoA + 0.002 (6Z,9Z,12Z,15Z,18Z,21Z)-tetracosahexaenoyl-CoA + 0.002 (7Z)-octadecenoyl-CoA + 0.002 (7Z)-tetradecenoyl-CoA + 0.002 (7Z,10Z,13Z,16Z)-docosatetraenoyl-CoA + 0.002 (7Z,10Z,13Z,16Z,19Z)-docosapentaenoyl-CoA + 0.002 (8Z,11Z)-eicosadienoyl-CoA + 0.002 (8Z,11Z,14Z,17Z)-eicosatetraenoyl-CoA + 0.002 (9E)-octadecenoyl-CoA + 0.002 (9E)-tetradecenoyl-CoA + 0.002 (9Z,12Z,15Z,18Z)-tetracosatetraenoyl-CoA + 0.002 (9Z,12Z,15Z,18Z,21Z)-tetracosapentaenoyl-CoA + 0.002 10,13,16,19-docosatetraenoyl-CoA + 0.002 10,13,16-docosatrienoyl-CoA + 0.002 12,15,18,21-tetracosatetraenoyl-CoA + 0.002 13,16,19-docosatrienoyl-CoA + 0.002 5-tetradecenoyl-CoA + 0.0358 7-hexadecenoyl-CoA + 0.002 9-eicosenoyl-CoA + 0.002 9-heptadecenoyl-CoA + 0.0136 arachidonyl-CoA + 0.0453 cis-vaccenoyl-CoA + 0.002 dihomo-gamma-linolenoyl-CoA + 0.002 docosanoyl-CoA + 0.002 eicosanoyl-CoA + 0.002 gamma-linolenoyl-CoA + 0.002 heneicosanoyl-CoA + 0.002 heptadecanoyl-CoA + 0.002 hexacosanoyl-CoA + 0.002 hexacosenoyl-CoA + 0.002 lauroyl-CoA + 0.0075 linolenoyl-CoA + 0.025 linoleoyl-CoA + 0.011 myristoyl-CoA + 0.002 nonadecanoyl-CoA + 0.061 oleoyl-CoA + 0.002 palmitoleoyl-CoA + 0.557 palmitoyl-CoA + 0.002 pentadecanoyl-CoA + 0.138 stearoyl-CoA + 0.002 tetracosanoyl-CoA + 0.002 tricosanoyl-CoA + 0.002 tridecanoyl-CoA → acyl-CoA-LD-SM pool (liver tissue) | cytosol | - | - | 16137929
MAR00553 | 0.0001 (10Z)-heptadecenoyl-CoA + 0.0001 (11Z)-docosenoyl-CoA + 0.0001 (11Z)-eicosenoyl-CoA + 0.0001 (11Z,14Z)-eicosadienoyl-CoA + 0.0001 (11Z,14Z,17Z)-eicosatrienoyl-CoA + 0.0001 (13Z)-docosenoyl-CoA + 0.0001 (13Z)-eicosenoyl-CoA + 0.0001 (13Z)-octadecenoyl-CoA + 0.0001 (13Z,16Z)-docosadienoyl-CoA + 0.0001 (15Z)-tetracosenoyl-CoA + 0.0016 (4Z,7Z,10Z,13Z,16Z)-docosapentaenoyl-CoA + 0.0081 (4Z,7Z,10Z,13Z,16Z,19Z)-docosahexaenoyl-CoA + 0.0001 (5Z,8Z,11Z)-eicosatrienoyl-CoA + 0.0003 (5Z,8Z,11Z,14Z,17Z)-eicosapentaenoyl-CoA + 0.0001 (6Z,9Z)-octadecadienoyl-CoA + 0.0025 (6Z,9Z,12Z,15Z)-octadecatetraenoyl-CoA + 0.0001 (6Z,9Z,12Z,15Z,18Z)-tetracosapentaenoyl-CoA + 0.0001 (6Z,9Z,12Z,15Z,18Z,21Z)-tetracosahexaenoyl-CoA + 0.0001 (7Z)-octadecenoyl-CoA + 0.0001 (7Z)-tetradecenoyl-CoA + 0.0032 (7Z,10Z,13Z,16Z)-docosatetraenoyl-CoA + 0.0018 (7Z,10Z,13Z,16Z,19Z)-docosapentaenoyl-CoA + 0.0001 (8Z,11Z)-eicosadienoyl-CoA + 0.0001 (8Z,11Z,14Z,17Z)-eicosatetraenoyl-CoA + 0.0001 (9E)-octadecenoyl-CoA + 0.0001 (9E)-tetradecenoyl-CoA + 0.0001 (9Z,12Z,15Z,18Z)-tetracosatetraenoyl-CoA + 0.0001 (9Z,12Z,15Z,18Z,21Z)-tetracosapentaenoyl-CoA + 0.0001 10,13,16,19-docosatetraenoyl-CoA + 0.0001 10,13,16-docosatrienoyl-CoA + 0.0001 12,15,18,21-tetracosatetraenoyl-CoA + 0.0001 13,16,19-docosatrienoyl-CoA + 0.0001 5-tetradecenoyl-CoA + 0.0229 7-hexadecenoyl-CoA + 0.0001 9-eicosenoyl-CoA + 0.0001 9-heptadecenoyl-CoA + 0.0521 arachidonyl-CoA + 0.0217 cis-vaccenoyl-CoA + 0.0023 dihomo-gamma-linolenoyl-CoA + 0.0001 docosanoyl-CoA + 0.0001 eicosanoyl-CoA + 0.003 gamma-linolenoyl-CoA + 0.0001 heneicosanoyl-CoA + 0.0001 heptadecanoyl-CoA + 0.0001 hexacosanoyl-CoA + 0.0001 hexacosenoyl-CoA + 0.0001 lauroyl-CoA + 0.0119 linolenoyl-CoA + 0.281 linoleoyl-CoA + 0.0024 myristoyl-CoA + 0.0001 nonadecanoyl-CoA + 0.4226 oleoyl-CoA + 0.0001 palmitoleoyl-CoA + 0.12 palmitoyl-CoA + 0.0001 pentadecanoyl-CoA + 0.0384 stearoyl-CoA + 0.0001 tetracosanoyl-CoA + 0.0001 tricosanoyl-CoA + 0.0001 tridecanoyl-CoA → acyl-CoA-bile-PC pool | cytosol | - | - | 3111757
cholesterol-ester pool formation and breakdown | cholesterol-ester pool ⇌ 0.0004 cholesterol-ester-10,13,16,19-docosa + 0.0004 cholesterol-ester-10,13,16-docosa + 0.0004 cholesterol-ester-10-hepta + 0.0004 cholesterol-ester-11,14,17-eico + 0.0004 cholesterol-ester-11,14-eicosa + 0.0004 cholesterol-ester-11-docose + 0.0004 cholesterol-ester-11-eico + 0.0004 cholesterol-ester-12,15,18,21-tetracosa + 0.0004 cholesterol-ester-13,16,19-doco + 0.0004 cholesterol-ester-13,16-docosa + 0.0004 cholesterol-ester-13-docose + 0.0004 cholesterol-ester-13-eicose + 0.0004 cholesterol-ester-13-octade + 0.0004 cholesterol-ester-15-tetra + 0.0278 cholesterol-ester-4,7,10,13,16,19-doco + 0.0038 cholesterol-ester-4,7,10,13,16-docosa + 0.0116 cholesterol-ester-5,8,11,14,17-eico + 0.0004 cholesterol-ester-5,8,11-eico + 0.0004 cholesterol-ester-5-tetra + 0.0004 cholesterol-ester-6,9,12,15,18,21-tetra + 0.0004 cholesterol-ester-6,9,12,15,18-tetraco + 0.0025 cholesterol-ester-6,9,12,15-octa + 0.0004 cholesterol-ester-6,9-octa + 0.0059 cholesterol-ester-7,10,13,16,19-docosa + 0.0014 cholesterol-ester-7,10,13,16-docosa + 0.0004 cholesterol-ester-7-hexa + 0.0004 cholesterol-ester-7-octade + 0.0004 cholesterol-ester-7-tetrade + 0.0115 cholesterol-ester-8,11,14,17-eico + 0.0004 cholesterol-ester-8,11-eico + 0.0004 cholesterol-ester-9,12,15,18,21-tetra + 0.0004 cholesterol-ester-9,12,15,18-tetraco + 0.0004 cholesterol-ester-9-eicose + 0.0004 cholesterol-ester-9-heptade + 0.0004 cholesterol-ester-9-octa + 0.0004 cholesterol-ester-9-tetrade + 0.1083 cholesterol-ester-arach + 0.025 cholesterol-ester-cis-vac + 0.0215 cholesterol-ester-dihomo-gamma + 0.0004 cholesterol-ester-docosa + 0.0004 cholesterol-ester-eico + 0.0029 cholesterol-ester-gamma-lin + 0.0004 cholesterol-ester-heneico + 0.0004 cholesterol-ester-hepta + 0.0004 cholesterol-ester-hexacosa + 0.0004 cholesterol-ester-hexecose + 0.0004 cholesterol-ester-laur + 0.1915 cholesterol-ester-lin + 0.0084 cholesterol-ester-linolen + 0.0133 cholesterol-ester-myrist + 0.0004 cholesterol-ester-nanode + 0.1545 cholesterol-ester-ol + 0.222 cholesterol-ester-palm + 0.0219 cholesterol-ester-palmn + 0.0004 cholesterol-ester-penta + 0.1498 cholesterol-ester-stea + 0.0004 cholesterol-ester-tetraco + 0.0004 cholesterol-ester-trico + 0.0004 cholesterol-ester-tridec | endoplasmic reticulum | - | - | -

Subsystem: Pool reactions